Propanoate metabolism in Eubacterium eligens (strain ATCC 27750 / VPI C15-48)
Subsystem of Path2Models BMID000000141288, a genome-scale metabolic model of Eubacterium eligens (strain ATCC 27750 / VPI C15-48). It holds 9 reactions and 17 genes.
The model assigns no subsystems; reactions are grouped by the KEGG pathway of their KEGG reaction, so a group may be only a fragment of its pathway. Arrows are two-way because the pipeline did not curate directions.

1. glycerone-phosphate phosphate-lyase (methylglyoxal-forming) (MNXR3520_i), EC 4.2.3.3
   methylglyoxal + phosphate ⇌ glycerone phosphate  (intracellular)
   Genes: EUBELI_RS04845 [EUBELI_01004] or MetaCyc_GH1N_1004_MONOMER

2. Propane-1,2-diol:NAD+ oxidoreductase (MNXR15004_i), EC 1.1.1.77
   H(+) + NADH(2-) + (S)-lactaldehyde ⇌ propane-1,2-diol + NAD(+)  (intracellular)
   Genes: fucO [EUBELI_20348]

3. 2-Hydroxybutyrate:NAD+ oxidoreductase (MNXR96_i), EC 1.1.1.27
   H(+) + NADH(2-) + 2-oxobutanoate ⇌ 2-hydroxybutyrate + NAD(+)  (intracellular)
   Genes: EUBELI_RS10505 [EUBELI_20026]

4. Propane-1,3-diol:NAD+ 1-oxidoreductase (MNXR15038_i), EC 1.1.1.1, 1.1.1.202
   H(+) + NADH(2-) + propanal ⇌ propan-1-ol + NAD(+)  (intracellular)
   Genes: MetaCyc_GH1N_428_MONOMER or MetaCyc_GH1N_1489_MONOMER or MetaCyc_GH1N_2053_MONOMER

5. Acetyl-CoA:carbon-dioxide ligase (ADP-forming) (MNXR358_i), EC 6.4.1.2
   H(+) + malonyl-CoA(5-) + ADP + phosphate ⇌ acetyl-CoA(4-) + ATP + bicarbonate  (intracellular)
   Genes: accA [EUBELI_01724] or EUBELI_RS14665 [EUBELI_01725] or accC [EUBELI_01726] or accB [EUBELI_01727] or EUBELI_RS11615 [EUBELI_20276] or EUBELI_RS11620 [EUBELI_20277]

6. ATP:propanoate phosphotransferase (MNXR4375_i), EC 2.7.2.1, 2.7.2.15
   ATP + propionate ⇌ propanoyl phosphate + ADP  (intracellular)
   Genes: EUBELI_RS05145 [EUBELI_01064]

7. propanoyl-CoA:phosphate propanoyltransferase (MNXR4501_i), EC 2.3.1.8, 2.3.1.n10
   CoA + propanoyl phosphate ⇌ propionyl-CoA(4-) + phosphate  (intracellular)
   Genes: pta [EUBELI_01065]

8. propanoyl-CoA:formate C-propanoyltransferase (MNXR3938_i), EC 2.3.1.54
   formate + propionyl-CoA(4-) ⇌ CoA + 2-oxobutanoate  (intracellular)
   Genes: pflB [EUBELI_20055]

9. propanoyl-CoA:oxaloacetate C-propanoyltransferase (thioester-hydrolysing, 1-carboxyethyl-forming) (MNXR3444_i), EC 2.3.3.5, 4.1.3.31
   H2O + oxaloacetate + propionyl-CoA(4-) ⇌ H(+) + (2R,3S)-2-methylcitrate + CoA  (intracellular)
   Genes: EUBELI_RS13405 [EUBELI_20659]

Genes: EUBELI_RS04845, MetaCyc_GH1N_1004_MONOMER, fucO, accA, EUBELI_RS14665, accC, accB, EUBELI_RS11615, EUBELI_RS11620, pta, pflB, EUBELI_RS05145, EUBELI_RS13405, EUBELI_RS10505, MetaCyc_GH1N_428_MONOMER, MetaCyc_GH1N_1489_MONOMER, MetaCyc_GH1N_2053_MONOMER